BF_RA (itsamit/BovineGut): Vitamin B6 metabolism
Organism: an organism or community that the file does not name
14 reactions and 12 genes.
The model file names no subsystems; reactions are grouped by the subsystem or pathway that their identifiers have in BiGG, VMH, KEGG or MetaCyc, so a group may be only a fragment of its pathway.

1. D-erythrose 4-phosphate:NAD+ oxidoreductase (rxn01331_c0ra), EC 1.2.1.72
   D-Erythrose4-phosphate + H2O + NAD => 4-Phosphoerythronate + NADH + 2 H+  (c0ra)
   Genes: fig|6666666.1104744.peg.667

2. ATP:pyridoxal 5'-phosphotransferase (rxn00124_c0ra), EC 2.7.1.35
   Pyridoxal + ATP <=> Pyridoxal phosphate + ADP + H+  (c0ra)
   Genes: fig|6666666.1104744.peg.3453 or fig|6666666.1104744.peg.1937 or fig|6666666.1104744.peg.265

3. O-Phospho-4-hydroxy-L-threonine phospho-lyase (adding water) (rxn03446_c0ra), EC 4.2.3.1
   4-(Phosphonooxy)-threonine + H2O => 4-Hydroxy-L-threonine + Phosphate  (c0ra)
   Genes: fig|6666666.1104744.peg.4050

4. ATP pyridoxine 5 phosphotransferase (rxn01396_c0ra), EC 2.7.1.-, 2.7.1.35
   Pyridoxol + ATP <=> Pyridoxine phosphate + ADP + H+  (c0ra)
   Genes: fig|6666666.1104744.peg.3453 or fig|6666666.1104744.peg.1937 or fig|6666666.1104744.peg.265

5. ATP:pyridoxal 5'-phosphotransferase (rxn01807_c0ra), EC 2.7.1.35
   PM + ATP <=> Pyridoxamine phosphate + ADP + H+  (c0ra)
   Genes: fig|6666666.1104744.peg.3453 or fig|6666666.1104744.peg.265 or fig|6666666.1104744.peg.1937

6. O-Phospho-4-hydroxy-L-threonine:2-oxoglutarate aminotransferase (rxn03445_c0ra), EC 2.6.1.52
   2-Oxoglutarate + 4-(Phosphonooxy)-threonine <=> 2-Oxo-3-hydroxy-4-phosphobutanoate + L-Glutamate  (c0ra)
   Genes: fig|6666666.1104744.peg.1111

7. Pyridoxal 5 phosphate synthase (rxn05144_c0ra)
   D-Ribulose5-phosphate + L-Glutamine + Glyceraldehyde3-phosphate => Pyridoxal phosphate + H+ + Phosphate + L-Glutamate + 3 H2O  (c0ra)
   Genes: unknown gene

8. D-erythrose 4-phosphate:NAD+ oxidoreductase (rxn01331_c0bf), EC 1.2.1.72
   D-Erythrose4-phosphate + H2O + NAD => 4-Phosphoerythronate + NADH + 2 H+  (c0bf)
   Genes: fig|6666666.1032887.peg.3739

9. ATP:pyridoxal 5'-phosphotransferase (rxn00124_c0bf), EC 2.7.1.35
   Pyridoxal + ATP <=> Pyridoxal phosphate + ADP + H+  (c0bf)
   Genes: fig|6666666.1032887.peg.1300 or fig|6666666.1032887.peg.1490 or fig|6666666.1032887.peg.3688

10. O-Phospho-4-hydroxy-L-threonine phospho-lyase (adding water) (rxn03446_c0bf), EC 4.2.3.1
   4-(Phosphonooxy)-threonine + H2O => 4-Hydroxy-L-threonine + Phosphate  (c0bf)
   Genes: fig|6666666.1032887.peg.3761

11. ATP pyridoxine 5 phosphotransferase (rxn01396_c0bf), EC 2.7.1.-, 2.7.1.35
   Pyridoxol + ATP <=> Pyridoxine phosphate + ADP + H+  (c0bf)
   Genes: fig|6666666.1032887.peg.1300 or fig|6666666.1032887.peg.1490 or fig|6666666.1032887.peg.3688

12. ATP:pyridoxal 5'-phosphotransferase (rxn01807_c0bf), EC 2.7.1.35
   PM + ATP <=> Pyridoxamine phosphate + ADP + H+  (c0bf)
   Genes: fig|6666666.1032887.peg.1300 or fig|6666666.1032887.peg.1490 or fig|6666666.1032887.peg.3688

13. O-Phospho-4-hydroxy-L-threonine:2-oxoglutarate aminotransferase (rxn03445_c0bf), EC 2.6.1.52
   2-Oxoglutarate + 4-(Phosphonooxy)-threonine <=> 2-Oxo-3-hydroxy-4-phosphobutanoate + L-Glutamate  (c0bf)
   Genes: fig|6666666.1032887.peg.412

14. Pyridoxal 5 phosphate synthase (rxn05144_c0bf)
   Glyceraldehyde3-phosphate + D-Ribulose5-phosphate + L-Glutamine => 3 H2O + Pyridoxal phosphate + L-Glutamate + Phosphate + H+  (c0bf)
   Genes: unknown gene